Path2Models BMID000000141174: genome-scale metabolic model of Neorickettsia sennetsu (strain Miyayama)
Generated automatically from KEGG and MetaCyc with the SuBliMinaL Toolbox for the Path2Models project (PMID 24180668). The file also holds 493 placeholder transport steps without genes, one for each metabolite, which are not listed.

The model has 389 reactions, 929 metabolites and 202 genes. Metabolites by compartment: intracellular 449, extracellular 447, biomass 33.
The model assigns no subsystems; reactions are grouped by the KEGG pathway of their KEGG reaction, so a group may be only a fragment of its pathway. Arrows are two-way because the pipeline did not curate directions.

Subsystems (reactions, genes):
- Purine metabolism: 50, 34
- Fatty acid biosynthesis: 41, 7
- Pyrimidine metabolism: 35, 31
- Citrate cycle (TCA cycle): 22, 18
- Aminoacyl-tRNA biosynthesis: 22, 24
- Carbon fixation in photosynthetic organisms: 18, 12
- Ubiquinone and other terpenoid-quinone biosynthesis: 17, 7
- Glycolysis / Gluconeogenesis: 16, 15
- Carbon fixation pathways in prokaryotes: 16, 24
- Biotin metabolism: 16, 10
- Pyruvate metabolism: 14, 16
- Alanine, aspartate and glutamate metabolism: 13, 10
- One carbon pool by folate: 13, 7
- Terpenoid backbone biosynthesis: 13, 9
- Porphyrin and chlorophyll metabolism: 12, 11
- Folate biosynthesis: 11, 5
- Methane metabolism: 10, 11
- Pentose phosphate pathway: 10, 7
- Glycerophospholipid metabolism: 10, 9
- Nicotinate and nicotinamide metabolism: 10, 6
- Reactions with no subsystem: 9, 14
- Glyoxylate and dicarboxylate metabolism: 9, 9
- Riboflavin metabolism: 9, 6
- Glycine, serine and threonine metabolism: 8, 7
- Phenylalanine, tyrosine and tryptophan biosynthesis: 8, 2
- Arginine and proline metabolism: 7, 5
- Fructose and mannose metabolism: 6, 3
- Cysteine and methionine metabolism: 6, 3
- Thiamine metabolism: 6, 4
- Vitamin B6 metabolism: 6, 2
- Valine, leucine and isoleucine degradation: 5, 9
- Biosynthesis of unsaturated fatty acids: 5, 5
- Nitrogen metabolism: 5, 4
- Lysine biosynthesis: 5, 5
- Peptidoglycan biosynthesis: 5, 3
- Glutathione metabolism: 5, 4
- Inositol phosphate metabolism: 4, 2
- Tyrosine metabolism: 4, 2
- Phenylalanine metabolism: 4, 1
- Pantothenate and CoA biosynthesis: 4, 3
- Lipoic acid metabolism: 4, 2
- Propanoate metabolism: 3, 4
- D-Glutamine and D-glutamate metabolism: 3, 4
- Selenocompound metabolism: 3, 3
- Polycyclic aromatic hydrocarbon degradation: 3, 1
- Butanoate metabolism: 3, 9
- Lysine degradation: 2, 2
- Isoquinoline alkaloid biosynthesis: 2, 1
- Tropane, piperidine and pyridine alkaloid biosynthesis: 2, 1
- Amino sugar and nucleotide sugar metabolism: 2, 1
- Glycerolipid metabolism: 2, 3
- Pentose and glucuronate interconversions: 1, 1
- Taurine and hypotaurine metabolism: 1, 2
- Cyanoamino acid metabolism: 1, 1
- Novobiocin biosynthesis: 1, 1
- Streptomycin biosynthesis: 1, 1
- Zeatin biosynthesis: 1, 1
- Biosynthesis of ansamycins: 1, 1

Biomass reaction BIOMASS_REACTION: glycine + L-tyrosine zwitterion + L-aspartate(1-) + L-lysinium(1+) + L-threonine zwitterion + L-isoleucine zwitterion + L-leucine zwitterion + L-valine zwitterion + L-argininium(1+) + L-asparagine zwitterion + glutamate(1-) + L-glutamine zwitterion + L-proline + L-histidine zwitterion + L-alanine zwitterion + L-serine + L-cysteine zwitterion + L-methionine zwitterion + L-phenylalanine + L-tryptophan zwitterion + AMP + GMP(3-) + CMP + UMP(2-) + dAMP + dGMP(2-) + dCMP(2-) + dTMP + glycogen + ATP => ADP + phosphate + biomass